A KEGG organism pathway
Organism: Psychrobacter sp. YP14 (Prokaryotes > Bacteria > other Gammaproteobacteria > Psychrobacter)
Derived from the reference map by orthology, which does not show that the pathway is active here.

Reaction sequence 1:
Step 1: Acetyl-CoA + Oxaloacetate <=> Citrate. Citrate + CoA <=> Acetyl-CoA + H2O + Oxaloacetate (R00351, EC 2.3.3.1, 2.3.3.5). Catalysed by citrate synthase: gltA (DLE54_01300); 2-methylcitrate synthase: DLE54_05840.
Step 2: Citrate => Isocitrate. Citrate <=> cis-Aconitate + H2O (R01325, EC 4.2.1.3). Catalysed by aconitate hydratase 2 / 2-methylisocitrate dehydratase: acnB (DLE54_04550); aconitate hydratase A / 2-methylisocitrate dehydratase: acnA (DLE54_00365). Then: Isocitrate <=> cis-Aconitate + H2O (R01900, EC 4.2.1.3). Catalysed by aconitate hydratase 2 / 2-methylisocitrate dehydratase: acnB; aconitate hydratase A / 2-methylisocitrate dehydratase: acnA. Alternatively: Citrate <=> Isocitrate (R01324, EC 4.2.1.3). Catalysed by aconitate hydratase 2 / 2-methylisocitrate dehydratase: acnB; aconitate hydratase A / 2-methylisocitrate dehydratase: acnA.
Step 3: Isocitrate => 2-Oxoglutarate. Isocitrate + NADP+ <=> Oxalosuccinate + NADPH + H+ (R01899, EC 1.1.1.42). Catalysed by isocitrate dehydrogenase: DLE54_09950, DLE54_09955. Then: Oxalosuccinate <=> 2-Oxoglutarate + CO2 (R00268, EC 1.1.1.42). Catalysed by isocitrate dehydrogenase: DLE54_09950, DLE54_09955. Alternatively: Isocitrate + NADP+ <=> 2-Oxoglutarate + CO2 + NADPH + H+ (R00267, EC 1.1.1.42). Catalysed by isocitrate dehydrogenase: DLE54_09950, DLE54_09955.
Step 4: 2-Oxoglutarate + Enzyme N6-(lipoyl)lysine => [Dihydrolipoyllysine-residue succinyltransferase] S-succinyldihydrolipoyllysine. 2-Oxoglutarate + Thiamin diphosphate <=> 3-Carboxy-1-hydroxypropyl-ThPP + CO2 (R00621, EC 1.2.4.2). Catalysed by 2-oxoglutarate dehydrogenase E1 component: DLE54_01325. Then: 3-Carboxy-1-hydroxypropyl-ThPP + Enzyme N6-(lipoyl)lysine <=> [Dihydrolipoyllysine-residue succinyltransferase] S-succinyldihydrolipoyllysine + Thiamin diphosphate (R03316, EC 1.2.4.2). Catalysed by 2-oxoglutarate dehydrogenase E1 component: DLE54_01325. Alternatively: 2-Oxoglutarate + Enzyme N6-(lipoyl)lysine <=> [Dihydrolipoyllysine-residue succinyltransferase] S-succinyldihydrolipoyllysine + CO2 (R01700, EC 1.2.4.2). Catalysed by 2-oxoglutarate dehydrogenase E1 component: DLE54_01325.
Step 5: [Dihydrolipoyllysine-residue succinyltransferase] S-succinyldihydrolipoyllysine => Succinyl-CoA + Enzyme N6-(dihydrolipoyl)lysine. Succinyl-CoA + Enzyme N6-(dihydrolipoyl)lysine <=> CoA + [Dihydrolipoyllysine-residue succinyltransferase] S-succinyldihydrolipoyllysine (R02570, EC 2.3.1.61). Catalysed by 2-oxoglutarate dehydrogenase E2 component (dihydrolipoamide succinyltransferase): DLE54_01330.
Step 6: Enzyme N6-(dihydrolipoyl)lysine => Enzyme N6-(lipoyl)lysine. Enzyme N6-(dihydrolipoyl)lysine + NAD+ <=> Enzyme N6-(lipoyl)lysine + NADH + H+ (R07618, EC 1.8.1.4). Catalysed by dihydrolipoyl dehydrogenase: lpdA (DLE54_01335), DLE54_08245.
Step 7: Succinyl-CoA <=> Succinate. ATP + Succinate + CoA <=> ADP + Orthophosphate + Succinyl-CoA (R00405, EC 6.2.1.5). Catalysed by succinyl-CoA synthetase alpha subunit: DLE54_01345; succinyl-CoA synthetase beta subunit: DLE54_01340.
Step 8: Succinate <=> Fumarate. Quinone + Succinate <=> Hydroquinone + Fumarate (R02164, EC 1.3.5.1). Catalysed by succinate dehydrogenase flavoprotein subunit: DLE54_01315; succinate dehydrogenase iron-sulfur subunit: sdhB (DLE54_01320); succinate dehydrogenase cytochrome b subunit: sdhC (DLE54_01305); succinate dehydrogenase membrane anchor subunit: sdhD (DLE54_01310).
Step 9: Fumarate <=> (S)-Malate. (S)-Malate <=> Fumarate + H2O (R01082, EC 4.2.1.2). Catalysed by fumarate hydratase, class II: fumC (DLE54_09325).
Step 10: (S)-Malate <=> Oxaloacetate. (S)-Malate + NAD+ <=> Oxaloacetate + NADH + H+ (R00342, EC 1.1.1.37). Catalysed by malate dehydrogenase: DLE54_08810.

Reaction sequence 2:
Step 1: Oxaloacetate + Propanoyl-CoA <=> 2-Methylcitrate. 2-Methylcitrate + CoA <=> Propanoyl-CoA + Oxaloacetate + H2O (R00931, EC 2.3.3.5). Catalysed by 2-methylcitrate synthase: DLE54_05840.
Step 2: 2-Methylcitrate => 2-Methyl-trans-aconitate. 2-Methylcitrate <=> 2-Methyl-trans-aconitate + H2O (R11263, EC 4.2.1.117). Catalysed by 2-methylcitrate dehydratase (2-methyl-trans-aconitate forming): DLE54_05845.
Step 3: 2-Methyl-trans-aconitate <=> (Z)-But-2-ene-1,2,3-tricarboxylate (R11264, EC 5.3.3.-). Catalysed by 2-methylaconitate isomerase: prpF (DLE54_05850).
Step 4: (Z)-But-2-ene-1,2,3-tricarboxylate <=> (2S,3R)-3-Hydroxybutane-1,2,3-tricarboxylate. (2S,3R)-3-Hydroxybutane-1,2,3-tricarboxylate <=> (Z)-But-2-ene-1,2,3-tricarboxylate + H2O (R04425, EC 4.2.1.99). Catalysed by aconitate hydratase 2 / 2-methylisocitrate dehydratase: acnB; aconitate hydratase A / 2-methylisocitrate dehydratase: acnA.
Step 5: (2S,3R)-3-Hydroxybutane-1,2,3-tricarboxylate <=> Succinate. (2S,3R)-3-Hydroxybutane-1,2,3-tricarboxylate <=> Pyruvate + Succinate (R00409, EC 4.1.3.30). Catalysed by isocitrate/methylisocitrate lyase: DLE54_06685; methylisocitrate lyase: DLE54_05835.
Step 6: Succinate <=> Fumarate. Reaction R02164 (DLE54_01315, sdhB, sdhC, sdhD), as in step 8 of reaction sequence 1.
Step 7: Fumarate <=> (S)-Malate. Reaction R01082 (fumC), as in step 9 of reaction sequence 1.
Step 8: (S)-Malate <=> Oxaloacetate. Reaction R00342 (DLE54_08810), as in step 10 of reaction sequence 1.

Reaction sequence 3:
Step 1: D-Fructose 6-phosphate + D-Glyceraldehyde 3-phosphate <=> D-Erythrose 4-phosphate + D-Xylulose 5-phosphate (R01067, EC 2.2.1.1). Catalysed by transketolase: tkt (DLE54_07055).
Step 2: D-Erythrose 4-phosphate + D-Fructose 6-phosphate <=> Sedoheptulose 7-phosphate + D-Glyceraldehyde 3-phosphate. Sedoheptulose 7-phosphate + D-Glyceraldehyde 3-phosphate <=> D-Erythrose 4-phosphate + D-Fructose 6-phosphate (R08575, EC 2.2.1.2). Catalysed by transaldolase: DLE54_06120.
Step 3: Sedoheptulose 7-phosphate + D-Glyceraldehyde 3-phosphate <=> D-Ribose 5-phosphate + D-Xylulose 5-phosphate (R01641, EC 2.2.1.1). Catalysed by transketolase: tkt.
Step 4: D-Xylulose 5-phosphate <=> D-Ribulose 5-phosphate. D-Ribulose 5-phosphate <=> D-Xylulose 5-phosphate (R01529, EC 5.1.3.1). Catalysed by ribulose-phosphate 3-epimerase: DLE54_03030.
Step 5: D-Ribulose 5-phosphate <=> D-Ribose 5-phosphate. D-Ribose 5-phosphate <=> D-Ribulose 5-phosphate (R01056, EC 5.3.1.6). Catalysed by ribose 5-phosphate isomerase A: DLE54_03905.

Reaction sequence 4:
Step 1: Acetyl-CoA + Oxaloacetate <=> Citrate. Reaction R00351 (gltA, DLE54_05840), as in step 1 of reaction sequence 1.
Step 2: Citrate => cis-Aconitate. Reaction R01325 (acnB, acnA), as in step 2 of reaction sequence 1.
Step 3: cis-Aconitate => Isocitrate. Reaction R01900 (acnB, acnA), as in step 2 of reaction sequence 1.
Step 4: Isocitrate => Glyoxylate. Isocitrate <=> Succinate + Glyoxylate (R00479, EC 4.1.3.1). Catalysed by isocitrate/methylisocitrate lyase: DLE54_06685.
Step 5: Acetyl-CoA + Glyoxylate <=> (S)-Malate. (S)-Malate + CoA <=> Acetyl-CoA + H2O + Glyoxylate (R00472, EC 2.3.3.9). Catalysed by malate synthase: DLE54_07770.
Step 6: (S)-Malate <=> Oxaloacetate. Reaction R00342 (DLE54_08810), as in step 10 of reaction sequence 1.

Reaction sequence 5:
Step 1: Glycine + Lipoylprotein <=> [Protein]-S8-aminomethyldihydrolipoyllysine + CO2 (R03425, EC 1.4.4.2). Catalysed by glycine cleavage system P protein (glycine dehydrogenase): gcvP (DLE54_08025).
Step 2: [Protein]-S8-aminomethyldihydrolipoyllysine + Tetrahydrofolate <=> Dihydrolipoylprotein + 5,10-Methylenetetrahydrofolate + Ammonia (R04125, EC 2.1.2.10). Catalysed by glycine cleavage system T protein (aminomethyltransferase): gcvT (DLE54_08010).
Step 3: Dihydrolipoylprotein => Lipoylprotein. Dihydrolipoylprotein + NAD+ <=> Lipoylprotein + NADH + H+ (R03815, EC 1.8.1.4). Catalysed by dihydrolipoyl dehydrogenase: lpdA, DLE54_08245.
Step 4: From the substrate of step 2: Glycine + Tetrahydrofolate => Ammonia + 5,10-Methylenetetrahydrofolate. Glycine + Tetrahydrofolate + NAD+ <=> 5,10-Methylenetetrahydrofolate + Ammonia + CO2 + NADH + H+ (R01221, EC 1.4.1.27). Catalysed by glycine cleavage system P protein (glycine dehydrogenase): gcvP; dihydrolipoyl dehydrogenase: lpdA, DLE54_08245; glycine cleavage system T protein (aminomethyltransferase): gcvT; glycine cleavage system H protein: gcvH (DLE54_08015).

Reaction sequence 6:
Step 1: 3-Phospho-D-glycerate => 3-Phosphonooxypyruvate. 3-Phospho-D-glycerate + NAD+ <=> 3-Phosphonooxypyruvate + NADH + H+ (R01513, EC 1.1.1.95). Catalysed by D-3-phosphoglycerate dehydrogenase / 2-oxoglutarate reductase: DLE54_02910.
Step 2: 3-Phosphonooxypyruvate => O-Phospho-L-serine. O-Phospho-L-serine + 2-Oxoglutarate <=> 3-Phosphonooxypyruvate + L-Glutamate (R04173, EC 2.6.1.52). Catalysed by phosphoserine aminotransferase: DLE54_06505.
Step 3: O-Phospho-L-serine => L-Serine. O-Phospho-L-serine + H2O <=> L-Serine + Orthophosphate (R00582, EC 3.1.3.3). Catalysed by phosphoserine phosphatase: serB (DLE54_10480).

Reaction sequence 7:
Step 1: Acetyl-CoA <=> Acetyl phosphate. Acetyl-CoA + Orthophosphate <=> CoA + Acetyl phosphate (R00230, EC 2.3.1.8). Catalysed by phosphate acetyltransferase: DLE54_01750.
Step 2: Acetyl phosphate <=> Acetate. ATP + Acetate <=> ADP + Acetyl phosphate (R00315, EC 2.7.2.1). Catalysed by acetate kinase: DLE54_01755.

Reaction sequence 8 (genes listed for only part of it):
Step 1: CO2 + D-Ribulose 1,5-bisphosphate => 3-Phospho-D-glycerate. Reaction R00024. No gene is listed for this step.
Step 2: 3-Phospho-D-glycerate <=> 3-Phospho-D-glyceroyl phosphate. ATP + 3-Phospho-D-glycerate <=> ADP + 3-Phospho-D-glyceroyl phosphate (R01512, EC 2.7.2.3). Catalysed by phosphoglycerate kinase: pgk (DLE54_06570).
Step 3: 3-Phospho-D-glyceroyl phosphate <=> D-Glyceraldehyde 3-phosphate. D-Glyceraldehyde 3-phosphate + Orthophosphate + NAD+ <=> 3-Phospho-D-glyceroyl phosphate + NADH + H+ (R01061, EC 1.2.1.12). Catalysed by glyceraldehyde 3-phosphate dehydrogenase (phosphorylating): DLE54_07180, DLE54_07400.
Step 4: D-Glyceraldehyde 3-phosphate <=> Glycerone phosphate (R01015, EC 5.3.1.1). Catalysed by triosephosphate isomerase (TIM): DLE54_00815.
Step 5: D-Glyceraldehyde 3-phosphate + Glycerone phosphate <=> D-Fructose 1,6-bisphosphate. D-Fructose 1,6-bisphosphate <=> Glycerone phosphate + D-Glyceraldehyde 3-phosphate (R01068, EC 4.1.2.13). Catalysed by fructose-bisphosphate aldolase, class I: DLE54_11020.
Step 6: D-Fructose 1,6-bisphosphate => D-Fructose 6-phosphate. D-Fructose 1,6-bisphosphate + H2O <=> D-Fructose 6-phosphate + Orthophosphate (R00762, EC 3.1.3.11). Catalysed by fructose-1,6-bisphosphatase I: DLE54_08730.
Step 7: D-Fructose 6-phosphate + D-Glyceraldehyde 3-phosphate <=> D-Erythrose 4-phosphate + D-Xylulose 5-phosphate. Reaction R01067 (tkt), as in step 1 of reaction sequence 3.
Step 8: D-Erythrose 4-phosphate + Glycerone phosphate => Sedoheptulose 1,7-bisphosphate. Sedoheptulose 1,7-bisphosphate <=> Glycerone phosphate + D-Erythrose 4-phosphate (R01829, EC 4.1.2.13). Catalysed by fructose-bisphosphate aldolase, class I: DLE54_11020.
Step 9: From the product of step 7: D-Erythrose 4-phosphate + D-Fructose 6-phosphate <=> Sedoheptulose 7-phosphate + D-Glyceraldehyde 3-phosphate. Reaction R08575 (DLE54_06120), as in step 2 of reaction sequence 3.
Step 10: From the product of step 8: Sedoheptulose 1,7-bisphosphate => Sedoheptulose 7-phosphate. Reaction R01845. No gene is listed for this step.
Step 11: Sedoheptulose 7-phosphate + D-Glyceraldehyde 3-phosphate <=> D-Ribose 5-phosphate + D-Xylulose 5-phosphate. Reaction R01641 (tkt), as in step 3 of reaction sequence 3.
Step 12: D-Ribose 5-phosphate <=> D-Ribulose 5-phosphate. Reaction R01056 (DLE54_03905), as in step 5 of reaction sequence 3.
Step 13: From the product of step 11: D-Xylulose 5-phosphate <=> D-Ribulose 5-phosphate. Reaction R01529 (DLE54_03030), as in step 4 of reaction sequence 3.
Step 14: D-Ribulose 5-phosphate => D-Ribulose 1,5-bisphosphate. Reaction R01523. No gene is listed for this step.

Reaction sequence 9 (genes listed for only part of it):
Step 1: alpha-D-Glucose => alpha-D-Glucose 6-phosphate. Reaction R01786 or R02189 or R09085. No gene is listed for this step.
Step 2: alpha-D-Glucose 6-phosphate <=> D-Fructose 6-phosphate (R13199, EC 5.3.1.9). Catalysed by glucose-6-phosphate isomerase: DLE54_01355.
Step 3: D-Fructose 6-phosphate => D-Fructose 1,6-bisphosphate. Reaction R00756 or R05805. No gene is listed for this step.
Step 4: D-Fructose 1,6-bisphosphate <=> Glycerone phosphate + D-Glyceraldehyde 3-phosphate. Reaction R01068 (DLE54_11020), as in step 5 of reaction sequence 8.
Step 5: Glycerone phosphate <=> D-Glyceraldehyde 3-phosphate. Reaction R01015 (DLE54_00815), as in step 4 of reaction sequence 8.
Step 6: D-Glyceraldehyde 3-phosphate <=> 3-Phospho-D-glyceroyl phosphate. Reaction R01061 (DLE54_07180, DLE54_07400), as in step 3 of reaction sequence 8.
Step 7: 3-Phospho-D-glyceroyl phosphate <=> 3-Phospho-D-glycerate. Reaction R01512 (pgk), as in step 2 of reaction sequence 8.
Step 8: 3-Phospho-D-glycerate <=> 2-Phospho-D-glycerate. 2-Phospho-D-glycerate <=> 3-Phospho-D-glycerate (R01518, EC 5.4.2.12). Catalysed by 2,3-bisphosphoglycerate-independent phosphoglycerate mutase: DLE54_06595.
Step 9: 2-Phospho-D-glycerate <=> Phosphoenolpyruvate. 2-Phospho-D-glycerate <=> Phosphoenolpyruvate + H2O (R00658, EC 4.2.1.11). Catalysed by enolase 1/2/3: DLE54_07735.
Step 10: Phosphoenolpyruvate => Pyruvate. Reaction R00200. No gene is listed for this step.

Reaction sequence 10 (genes listed for only part of it):
Step 1: Glycine => L-Serine. 5,10-Methylenetetrahydrofolate + Glycine + H2O <=> Tetrahydrofolate + L-Serine (R00945, EC 2.1.2.1). Catalysed by glycine hydroxymethyltransferase: glyA (DLE54_09935).
Step 2: L-Serine => Hydroxypyruvate. Reaction R00588. No gene is listed for this step.
Step 3: Hydroxypyruvate => D-Glycerate. D-Glycerate + NAD+ <=> Hydroxypyruvate + NADH + H+ (R01388, EC 1.1.1.29). Catalysed by glycerate dehydrogenase: DLE54_00620.
Step 4: D-Glycerate => 2-Phospho-D-glycerate. Reaction R08572. No gene is listed for this step.
Step 5: 2-Phospho-D-glycerate <=> Phosphoenolpyruvate. Reaction R00658 (DLE54_07735), as in step 9 of reaction sequence 9.
Step 6: Phosphoenolpyruvate => Oxaloacetate. Orthophosphate + Oxaloacetate <=> H2O + Phosphoenolpyruvate + CO2 (R00345, EC 4.1.1.31). Catalysed by phosphoenolpyruvate carboxylase: DLE54_02870.
Step 7: Oxaloacetate <=> (S)-Malate. Reaction R00342 (DLE54_08810), as in step 10 of reaction sequence 1.
Step 8: (S)-Malate => L-Malyl-CoA. Reaction R01256. No gene is listed for this step.
Step 9: L-Malyl-CoA <=> Glyoxylate. Reaction R00473. No gene is listed for this step.
Step 10: Glyoxylate => Glycine. Reaction R00588. No gene is listed for this step.

Further reactions:
* Acetyl-CoA => Malonyl-CoA. ATP + Acetyl-CoA + HCO3- <=> ADP + Orthophosphate + Malonyl-CoA (R00742, EC 6.4.1.2). Catalysed by acetyl-CoA carboxylase, biotin carboxylase subunit: accC (DLE54_07695), accC (DLE54_10675); acetyl-CoA carboxylase carboxyl transferase subunit alpha: DLE54_01675; acetyl-CoA carboxylase carboxyl transferase subunit beta: DLE54_03785; acetyl-CoA carboxylase biotin carboxyl carrier protein: accB (DLE54_07690), accB (DLE54_10670), DLE54_10700.
* 3-Hydroxypropionyl-CoA => Propenoyl-CoA. 3-Hydroxypropionyl-CoA <=> Propenoyl-CoA + H2O (R03045, EC 4.2.1.17). Catalysed by 3-hydroxyacyl-CoA dehydrogenase / enoyl-CoA hydratase / 3-hydroxybutyryl-CoA epimerase / enoyl-CoA isomerase: DLE54_10020.
* Crotonoyl-CoA <=> (S)-3-Hydroxybutanoyl-CoA. (S)-3-Hydroxybutanoyl-CoA <=> Crotonoyl-CoA + H2O (R03026, EC 4.2.1.17). Catalysed by 3-hydroxyacyl-CoA dehydrogenase / enoyl-CoA hydratase / 3-hydroxybutyryl-CoA epimerase / enoyl-CoA isomerase: DLE54_10020.
* (S)-3-Hydroxybutanoyl-CoA <=> Acetoacetyl-CoA. (S)-3-Hydroxybutanoyl-CoA + NAD+ <=> Acetoacetyl-CoA + NADH + H+ (R01975, EC 1.1.1.35). Catalysed by 3-hydroxyacyl-CoA dehydrogenase / enoyl-CoA hydratase / 3-hydroxybutyryl-CoA epimerase / enoyl-CoA isomerase: DLE54_10020.
* Acetoacetyl-CoA <=> Acetyl-CoA. 2 Acetyl-CoA <=> CoA + Acetoacetyl-CoA (R00238, EC 2.3.1.9). Catalysed by acetyl-CoA C-acetyltransferase: DLE54_06385, DLE54_09550.
* Pyruvate => Phosphoenolpyruvate. ATP + Pyruvate + H2O <=> AMP + Phosphoenolpyruvate + Orthophosphate (R00199, EC 2.7.9.2). Catalysed by pyruvate, water dikinase: DLE54_04790.
* Hydrogen peroxide => Oxygen. 2 Hydrogen peroxide <=> Oxygen + 2 H2O (R00009, EC 1.11.1.6). Catalysed by catalase: DLE54_03425, DLE54_08625.
* Acetate => Acetyl-CoA. ATP + Acetate + CoA <=> AMP + Diphosphate + Acetyl-CoA (R00235, EC 6.2.1.1). Catalysed by acetyl-CoA synthetase: acs (DLE54_03245), DLE54_04350.
* Formate + Tetrahydrofolate => 10-Formyltetrahydrofolate. Tetrahydrofolate + Formate + ATP <=> ADP + Orthophosphate + 10-Formyltetrahydrofolate (R00943, EC 6.3.4.3). Catalysed by formate--tetrahydrofolate ligase: DLE54_11430.
* 10-Formyltetrahydrofolate => 5,10-Methenyltetrahydrofolate. 5,10-Methenyltetrahydrofolate + H2O <=> 10-Formyltetrahydrofolate + H+ (R01655, EC 3.5.4.9). Catalysed by methylenetetrahydrofolate dehydrogenase (NADP+) / methenyltetrahydrofolate cyclohydrolase: DLE54_08505.
* 5,10-Methenyltetrahydrofolate => 5,10-Methylenetetrahydrofolate. 5,10-Methylenetetrahydrofolate + NADP+ <=> 5,10-Methenyltetrahydrofolate + NADPH (R01220, EC 1.5.1.5). Catalysed by methylenetetrahydrofolate dehydrogenase (NADP+) / methenyltetrahydrofolate cyclohydrolase: DLE54_08505.
* 5,10-Methylenetetrahydrofolate => 5-Methyltetrahydrofolate. 5-Methyltetrahydrofolate + NAD+ <=> 5,10-Methylenetetrahydrofolate + NADH + H+ (R07168, EC 1.5.1.54). Catalysed by methylenetetrahydrofolate reductase (NADH): DLE54_04615.
* 3-Oxopropanoate => Acetyl-CoA. 3-Oxopropanoate + CoA + NAD+ <=> Acetyl-CoA + CO2 + NADH + H+ (R00705, EC 1.2.1.18, 1.2.1.27). Catalysed by malonate-semialdehyde dehydrogenase (acetylating) / methylmalonate-semialdehyde dehydrogenase: mmsA (DLE54_01510).
* 3-Oxopropanoate => Acetyl-CoA. 3-Oxopropanoate + CoA + NADP+ <=> Acetyl-CoA + CO2 + NADPH + H+ (R00706, EC 1.2.1.18). Catalysed by malonate-semialdehyde dehydrogenase (acetylating) / methylmalonate-semialdehyde dehydrogenase: mmsA.
* (S)-Malate <=> Pyruvate + CO2. (S)-Malate + NADP+ <=> Pyruvate + CO2 + NADPH + H+ (R00216, EC 1.1.1.40). Catalysed by malate dehydrogenase (oxaloacetate-decarboxylating)(NADP+): DLE54_06210.
* L-Serine => O-Acetyl-L-serine. L-Serine + Acetyl-CoA <=> O-Acetyl-L-serine + CoA (R00586, EC 2.3.1.30). Catalysed by serine O-acetyltransferase: cysE (DLE54_06075).
* D-Ribose 5-phosphate <=> 5-Phospho-alpha-D-ribose 1-diphosphate. ATP + D-Ribose 5-phosphate <=> AMP + 5-Phospho-alpha-D-ribose 1-diphosphate (R01049, EC 2.7.6.1). Catalysed by ribose-phosphate pyrophosphokinase: DLE54_10055.
* Pyruvate => Acetyl-CoA. Pyruvate + CoA + NAD+ <=> Acetyl-CoA + CO2 + NADH + H+ (R00209, EC 1.2.1.104). Catalysed by pyruvate dehydrogenase E1 component: aceE (DLE54_06460); dihydrolipoyl dehydrogenase: lpdA, DLE54_08245; pyruvate dehydrogenase E2 component (dihydrolipoyllysine-residue acetyltransferase): DLE54_06455.
* 2-Oxoglutarate => Succinyl-CoA. 2-Oxoglutarate + CoA + NAD+ <=> Succinyl-CoA + CO2 + NADH + H+ (R08549, EC 1.2.1.105). Catalysed by 2-oxoglutarate dehydrogenase E1 component: DLE54_01325; dihydrolipoyl dehydrogenase: lpdA, DLE54_08245; 2-oxoglutarate dehydrogenase E2 component (dihydrolipoamide succinyltransferase): DLE54_01330.
* alpha-D-Glucose 6-phosphate <=> beta-D-Fructose 6-phosphate (R02740, EC 5.3.1.9). Catalysed by glucose-6-phosphate isomerase: DLE54_01355.
* L-Serine => Ammonia + Pyruvate. L-Serine <=> Pyruvate + Ammonia (R00220, EC 4.3.1.17, 4.3.1.19). Catalysed by L-serine dehydratase: DLE54_05690; threonine dehydratase: ilvA (DLE54_03900).
* Formaldehyde => Formate. S-Formylglutathione + H2O <=> Formate + Glutathione (R00527, EC 3.1.2.12). Catalysed by S-formylglutathione hydrolase: fghA (DLE54_03025).
* Formaldehyde => Formate. S-(Hydroxymethyl)glutathione + NAD+ <=> S-Formylglutathione + NADH + H+ (R06983, EC 1.1.1.284). Catalysed by S-(hydroxymethyl)glutathione dehydrogenase / alcohol dehydrogenase: DLE54_05215.

Name of this pathway: Carbon metabolism - Psychrobacter sp. YP14
KEGG pathway psyy01200
Class: Pathway map

Carbon metabolism is the most basic aspect of life. This map presents an overall view of central carbon metabolism, where the number of carbons is shown for each compound denoted by a circle, excluding a cofactor (CoA, CoM, THF, or THMPT) that is replaced by an asterisk. The map contains carbon utilization pathways of glycolysis (map00010), pentose phosphate pathway (map00030), and citrate cycle (map00020), and six known carbon fixation pathways (map00710 and map00720) as well as some pathways of methane metabolism (map00680). The six carbon fixation pathways are: (1) reductive pentose phosphate cycle (Calvin cycle) in plants and cyanobacteria that perform oxygenic photosynthesis, (2) reductive citrate cycle in photosynthetic green sulfur bacteria and some chemolithoautotrophs, (3) 3-hydroxypropionate bi-cycle in photosynthetic green nonsulfur bacteria, two variants of 4-hydroxybutyrate pathways in Crenarchaeota called (4) hydroxypropionate-hydroxybutyrate cycle and (5) dicarboxylate-hydroxybutyrate cycle, and (6) reductive acetyl-CoA pathway in methanogenic bacteria.

Modules complete in this genome:
* Serine biosynthesis, glycerate-3P => serine (M00020)
* Citrate cycle, first carbon oxidation, oxaloacetate => 2-oxoglutarate (M00010)
* Citrate cycle, second carbon oxidation, 2-oxoglutarate => oxaloacetate (M00011)
* Glyoxylate cycle (M00012)
* PRPP biosynthesis, ribose-5P => PRPP (M00005)
* Pentose phosphate pathway, non-oxidative phase, fructose-6P => ribose-5P (M00007)
* Citrate cycle (TCA cycle, Krebs cycle) (M00009)
* Glycine cleavage system (M00621)
* Phosphate acetyltransferase-acetate kinase pathway, acetyl-CoA => acetate (M00579)
* CAM (Crassulacean acid metabolism), dark (M00168)
* Pyruvate oxidation, pyruvate => acetyl-CoA (M00307)
* Methylcitrate cycle (M00982)
